AGORA2 Escherichia coli PA24: Unassigned
Organism: Escherichia coli PA24
5 reactions and 3 genes.

1. Propanoate:CoA ligase (AMP-forming) irreversible (r0318i)
   ATP + H+ + Propionate → Propinol adenylate + Diphosphate  (cytosol)
   Genes: ECPA24_RS01880

2. Propinol Adenylate:Coa Ligase (AMP-Forming) Ec:6.2.1.17 Ec:6.2.1.1 (r0220)
   Propinol adenylate + CoA ⇌ AMP + H+ + Propanoyl-CoA  (cytosol)
   Genes: ECPA24_RS01880
   MetaNetX MNXR5630

3. ATP:(R)-Glycerate 3-Phosphotransferase Ec:2.7.1.31 (r0339)
   ATP + D-glycerate → 3-Phospho-D-glycerate + ADP + H+  (cytosol)
   Genes: ECPA24_RS21985
   MetaNetX MNXR2756

4. Isocitrate:NADP+ Oxidoreductase (Decarboxylating) Ec:1.1.1.42 (r0422)
   Isocitrate + NADP+ ⇌ oxalatosuccinate(3-) + H+ + NADPH  (cytosol)
   Genes: ECPA24_RS17645
   KEGG R01899; MetaNetX MNXR105340

5. Oxalosuccinate:NADP+ Oxidoreductase (Decarboxylating) Ec:1.1.1.42 (r0082)
   oxalatosuccinate(3-) + H+ → 2-Oxoglutarate + CO2  (cytosol)
   Genes: ECPA24_RS17645
   KEGG R00268; MetaNetX MNXR105305

Genes: ECPA24_RS17645, ECPA24_RS01880, ECPA24_RS21985